Pathway: Lipoic acid metabolism - Neisseria meningitidis M04-240196 (serogroup B)
KEGG pathway nmq00785
Organism: Neisseria meningitidis M04-240196 (serogroup B) (Prokaryotes > Bacteria > Betaproteobacteria > Neisseria)
Projected from a reference pathway through KEGG orthologs, so not all of it need apply to this organism.
Class: Metabolism > Metabolism of cofactors and vitamins

Pyruvate oxidation, pyruvate => acetyl-CoA (module M00307, complete in this genome):
1) Pyruvate + Thiamin diphosphate => 2-(alpha-Hydroxyethyl)thiamine diphosphate. Pyruvate + Thiamin diphosphate <=> 2-(alpha-Hydroxyethyl)thiamine diphosphate + CO2 (R00014, EC 1.2.4.1). Catalysed by pyruvate dehydrogenase E1 component: aceE (NMBM04240196_0865).
2) 2-(alpha-Hydroxyethyl)thiamine diphosphate + Enzyme N6-(lipoyl)lysine <=> [Dihydrolipoyllysine-residue acetyltransferase] S-acetyldihydrolipoyllysine + Thiamin diphosphate (R03270, EC 1.2.4.1). Catalysed by pyruvate dehydrogenase E1 component: aceE.
3) [Dihydrolipoyllysine-residue acetyltransferase] S-acetyldihydrolipoyllysine => Acetyl-CoA + Enzyme N6-(dihydrolipoyl)lysine. Acetyl-CoA + Enzyme N6-(dihydrolipoyl)lysine <=> CoA + [Dihydrolipoyllysine-residue acetyltransferase] S-acetyldihydrolipoyllysine (R02569, EC 2.3.1.12). Catalysed by pyruvate dehydrogenase E2 component (dihydrolipoyllysine-residue acetyltransferase): aceF (NMBM04240196_0864).
Alternative to steps 1-3: Pyruvate => Acetyl-CoA. Pyruvate + CoA + NAD+ <=> Acetyl-CoA + CO2 + NADH + H+ (R00209, EC 1.2.1.104). Catalysed by pyruvate dehydrogenase E1 component: aceE; dihydrolipoyl dehydrogenase: NMBM04240196_0863, NMBM04240196_1205, NMBM04240196_1214; pyruvate dehydrogenase E2 component (dihydrolipoyllysine-residue acetyltransferase): aceF.
4) Enzyme N6-(dihydrolipoyl)lysine <=> Enzyme N6-(lipoyl)lysine. Enzyme N6-(dihydrolipoyl)lysine + NAD+ <=> Enzyme N6-(lipoyl)lysine + NADH + H+ (R07618, EC 1.8.1.4). Catalysed by dihydrolipoyl dehydrogenase: NMBM04240196_0863, NMBM04240196_1205, NMBM04240196_1214.

Lipoic acid biosynthesis, plants and bacteria, octanoyl-ACP => dihydrolipoyl-E2/H (module M00881, complete in this genome):
1) Octanoyl-[acp] => [Lipoyl-carrier protein E2]-N6-octanoyl-L-lysine. Octanoyl-[acp] + Lipoyl-carrier protein E2 <=> [Lipoyl-carrier protein E2]-N6-octanoyl-L-lysine + Acyl-carrier protein (R12427, EC 2.3.1.181). Catalysed by lipoyl(octanoyl) transferase: NMBM04240196_0988.
2) [Lipoyl-carrier protein E2]-N6-octanoyl-L-lysine => Enzyme N6-(dihydrolipoyl)lysine. [Lipoyl-carrier protein E2]-N6-octanoyl-L-lysine + [Fe-S] cluster scaffold protein carrying a [4Fe-4S]2+ cluster + 2 S-Adenosyl-L-methionine + 2 Reduced [2Fe-2S] ferredoxin + 8 H+ <=> Enzyme N6-(dihydrolipoyl)lysine + [Fe-S] cluster scaffold protein + 2 Hydrogen sulfide + 4 Fe2+ + 2 L-Methionine + 2 5'-Deoxyadenosine + 2 Oxidized [2Fe-2S] ferredoxin (R12423, EC 2.8.1.8). Catalysed by lipoyl synthase: NMBM04240196_0989.
3) From the substrate of step 1: Octanoyl-[acp] => [Glycine cleavage system H]-N6-octanoyl-L-lysine. Octanoyl-[acp] + Glycine cleavage system H <=> [Glycine cleavage system H]-N6-octanoyl-L-lysine + Acyl-carrier protein (R12428, EC 2.3.1.181). Catalysed by lipoyl(octanoyl) transferase: NMBM04240196_0988.
4) [Glycine cleavage system H]-N6-octanoyl-L-lysine => Dihydrolipoylprotein. [Glycine cleavage system H]-N6-octanoyl-L-lysine + [Fe-S] cluster scaffold protein carrying a [4Fe-4S]2+ cluster + 2 S-Adenosyl-L-methionine + 2 Reduced [2Fe-2S] ferredoxin + 8 H+ <=> Dihydrolipoylprotein + [Fe-S] cluster scaffold protein + 2 Hydrogen sulfide + 4 Fe2+ + 2 L-Methionine + 2 5'-Deoxyadenosine + 2 Oxidized [2Fe-2S] ferredoxin (R12424, EC 2.8.1.8). Catalysed by lipoyl synthase: NMBM04240196_0989.

Glycine cleavage system (module M00621, complete in this genome):
1) Glycine + Lipoylprotein <=> [Protein]-S8-aminomethyldihydrolipoyllysine + CO2 (R03425, EC 1.4.4.2). Catalysed by glycine cleavage system P protein (glycine dehydrogenase): gcvP (NMBM04240196_0556).
2) [Protein]-S8-aminomethyldihydrolipoyllysine + Tetrahydrofolate <=> Dihydrolipoylprotein + 5,10-Methylenetetrahydrofolate + Ammonia (R04125, EC 2.1.2.10). Catalysed by glycine cleavage system T protein (aminomethyltransferase): gcvT (NMBM04240196_1591).
3) Dihydrolipoylprotein <=> Lipoylprotein. Dihydrolipoylprotein + NAD+ <=> Lipoylprotein + NADH + H+ (R03815, EC 1.8.1.4). Catalysed by dihydrolipoyl dehydrogenase: NMBM04240196_0863, NMBM04240196_1205, NMBM04240196_1214.
4) From the substrate of step 2: Glycine + Tetrahydrofolate => Ammonia + 5,10-Methylenetetrahydrofolate. Glycine + Tetrahydrofolate + NAD+ <=> 5,10-Methylenetetrahydrofolate + Ammonia + CO2 + NADH + H+ (R01221, EC 1.4.1.27). Catalysed by glycine cleavage system P protein (glycine dehydrogenase): gcvP; dihydrolipoyl dehydrogenase: NMBM04240196_0863, NMBM04240196_1205, NMBM04240196_1214; glycine cleavage system T protein (aminomethyltransferase): gcvT; glycine cleavage system H protein: gcvH (NMBM04240196_1590).

Further reactions:
2-Oxoglutarate + Thiamin diphosphate => 3-Carboxy-1-hydroxypropyl-ThPP. 2-Oxoglutarate + Thiamin diphosphate <=> 3-Carboxy-1-hydroxypropyl-ThPP + CO2 (R00621, EC 1.2.4.2). Catalysed by 2-oxoglutarate dehydrogenase E1 component: sucA (NMBM04240196_1207).
3-Carboxy-1-hydroxypropyl-ThPP + Enzyme N6-(lipoyl)lysine <=> [Dihydrolipoyllysine-residue succinyltransferase] S-succinyldihydrolipoyllysine + Thiamin diphosphate (R03316, EC 1.2.4.2). Catalysed by 2-oxoglutarate dehydrogenase E1 component: sucA.
[Dihydrolipoyllysine-residue succinyltransferase] S-glutaryldihydrolipoyllysine => Enzyme N6-(dihydrolipoyl)lysine + Glutaryl-CoA. Glutaryl-CoA + Enzyme N6-(dihydrolipoyl)lysine <=> CoA + [Dihydrolipoyllysine-residue succinyltransferase] S-glutaryldihydrolipoyllysine (R02571, EC 2.3.1.61). Catalysed by 2-oxoglutarate dehydrogenase E2 component (dihydrolipoamide succinyltransferase): sucB (NMBM04240196_1206).
[Dihydrolipoyllysine-residue succinyltransferase] S-succinyldihydrolipoyllysine => Succinyl-CoA + Enzyme N6-(dihydrolipoyl)lysine. Succinyl-CoA + Enzyme N6-(dihydrolipoyl)lysine <=> CoA + [Dihydrolipoyllysine-residue succinyltransferase] S-succinyldihydrolipoyllysine (R02570, EC 2.3.1.61). Catalysed by 2-oxoglutarate dehydrogenase E2 component (dihydrolipoamide succinyltransferase): sucB.

Modules complete in this genome:
Glycine cleavage system (M00621)
Pyruvate oxidation, pyruvate => acetyl-CoA (M00307)
Lipoic acid biosynthesis, plants and bacteria, octanoyl-ACP => dihydrolipoyl-E2/H (M00881)
